Chlorocyclohexane and chlorobenzene degradation in Clostridioides difficile M120
Subsystem of 699035.5 (emmamglass/PATHGENN), a genome-scale metabolic model of Clostridioides difficile M120. It holds 7 reactions and 4 genes.
The model file names no subsystems; reactions are grouped by the subsystem or pathway that their identifiers have in BiGG, VMH, KEGG or MetaCyc, so a group may be only a fragment of its pathway.
The model names genes by KEGG entries, such as psuu:Psuf_018500. These are probably homologs, not this organism's own genes.

1. rxn03691 (rxn03691_c), EC 5.5.1.1
   3-Chloro-cis,cis-muconate + H+ <=> Protoanemonin + Cl- + CO2  (cytosol)
   Genes: psuu:Psuf_018500

2. Chloroacetic acid halidohydrolase (rxn03599_c), EC 3.8.1.2, 3.8.1.3
   Chloroacetic acid + H2O <=> H+ + Cl- + Glycolate  (cytosol)
   Genes: cdf:CD630_17350

3. Protoanemonin lactonohydrolase (rxn03800_c), EC 3.1.1.45
   H2O + Protoanemonin <=> cis-Acetylacrylate + H+  (cytosol)
   Genes: pla:Plav_2252 or bmu:Bmul_4825

4. 4-carboxymethylenebut-2-en-4-olide lactonohydrolase (rxn38509_c), EC 3.1.1.45
   trans-4-Carboxymethylenebut-2-en-4-olide + H2O <=> Maleylacetate + H+  (cytosol)
   Genes: pla:Plav_2252 or bmu:Bmul_4825

5. 4-Carboxymethylenebut-2-en-4-olide lactonohydrolase (rxn38059_c), EC 3.1.1.45
   4-Carboxymethylenebut-2-en-4-olide + H2O <=> H+ + Maleylacetate  (cytosol)
   Genes: pla:Plav_2252 or bmu:Bmul_4825

6. 4-carboxymethylenebut-2-en-4-olide lactonohydrolase (rxn04650_c), EC 3.1.1.45
   2,5-Dichloro-carboxymethylenebut-2-en-4-olide + H2O => 2,5-Dichloro-4-oxohex-2-enedioate + H+  (cytosol)
   Genes: pla:Plav_2252 or bmu:Bmul_4825

7. 2,3,5-trichlorodienelactone lactonohydrolase (rxn15998_c), EC 3.1.1.45
   2,3,5-Trichlorodienelactone + H2O => 2,3,5-Trichloromaleylacetate + H+  (cytosol)
   Genes: pla:Plav_2252 or bmu:Bmul_4825

Genes: psuu:Psuf_018500, pla:Plav_2252, bmu:Bmul_4825, cdf:CD630_17350